reduced_model_S22 (LewisLabUCSD/iCHO3K): CARNITINE SHUTTLE
Organism: an organism or community that the file does not name
3 reactions and 2 genes.

1. C8:0 acylcarnitine transport to mitochondria
   octanoyl carnitine [cytosol] => octanoyl carnitine [mitochondrion]
   Genes: Slc25a20

2. carnitine O-acetyltransferase, EC 2.3.1.7
   acetyl-coa + l-carnitine <=> CoA + o acetylcarnitine c9h17no4  (cytosol)
   Genes: Crat

3. Malonyl carnitine transport into mitochondria
   Malonylcarnitine [cytosol] => Malonylcarnitine [mitochondrion]
   Genes: Slc25a20

Genes: Slc25a20, Crat